Ubiquinone and other terpenoid-quinone biosynthesis in Streptococcus pneumoniae TIGR4
Subsystem of Streptococcus pneumoniae TIGR4 (ModelSEED/ProjectNotebooks), a genome-scale metabolic model of Streptococcus pneumoniae TIGR4. It holds 15 reactions and 4 genes.
The model file names no subsystems; reactions are grouped by the subsystem or pathway that their identifiers have in BiGG, VMH, KEGG or MetaCyc, so a group may be only a fragment of its pathway.

reaction | equation | compartment | EC | gene rule | PMID
chorismate pyruvate-lyase (4-hydroxybenzoate-forming) | Chorismate => 4-Hydroxybenzoate + Pyruvate | cytosol | 4.1.3.40 | GAP | -
Hydroxybenzoate octaprenyltransferase | 4-Hydroxybenzoate + Farnesylfarnesylgeraniol => 3-Octaprenyl-4-hydroxybenzoate + PPi | cytosol | 2.5.1.-, 2.5.1.39 | INITIAL | -
Octaprenyl-hydroxybenzoate decarboxylase | 3-Octaprenyl-4-hydroxybenzoate + H+ => 2-Octaprenylphenol + CO2 | cytosol | 4.1.1.- | INITIAL | -
rxn03394 | H+ + O2 + 2-Octaprenylphenol + NADPH => H2O + NADP + 2-Octaprenyl-6-hydroxyphenol | cytosol | 1.14.13.- | GAP | -
2-octaprenyl-6-hydroxyphenol methylase | S-Adenosyl-L-methionine + 2-Octaprenyl-6-hydroxyphenol <=> H+ + S-Adenosyl-homocysteine + 2-Octaprenyl-6-methoxyphenol | cytosol | 2.1.1.222 | INITIAL | -
3-demethylubiquinone-9 3-o-methyltransferase | S-Adenosyl-L-methionine + 2-Octaprenyl-3-methyl-5-hydroxy-6-methoxy-1,4-benzoquinone <=> S-Adenosyl-homocysteine + Ubiquinone-8 | cytosol | 2.1.1.64 | GAP | -
L-Tyrosine:2-oxoglutarate aminotransferase | L-Tyrosine + 2-Oxoglutarate <=> p-hydroxyphenylpyruvate + L-Glutamate | cytosol | 2.6.1.1, 2.6.1.5, 2.6.1.57 | peg_32 | -
Chorismate hydroxymutase | Chorismate <=> Isochorismate | cytosol | 5.4.4.2, 5.4.99.6 | GAP | -
2-succinyl-5-enolpyruvyl-6-hydroxy-3-cyclohexene-1-carboxylate | H+ + 2-Oxoglutarate + Isochorismate => 2-Succinyl-5-enolpyruvyl-6-hydroxy-3-cyclohexene-1-carboxylate + CO2 | cytosol | 2.2.1.9 | GAP | -
2-succinyl-6-hydroxy-2,4-cyclohexadiene-1-carboxylate synthase | 2-Succinyl-5-enolpyruvyl-6-hydroxy-3-cyclohexene-1-carboxylate => Pyruvate + SHCHC | cytosol | 4.2.99.20 | GAP | -
O-succinylbenzoate-CoA synthase | SHCHC => H2O + Succinylbenzoate | cytosol | 4.2.1.113 | GAP | -
O-Succinylbenzoate:CoA ligase (AMP-forming) | H+ + CoA + Succinylbenzoate + ATP => PPi + Succinylbenzoyl-CoA + AMP | cytosol | 6.2.1.26 | GAP | -
rxn03397 | 2-Octaprenyl-6-methoxy-1,4-benzoquinone + S-Adenosyl-L-methionine => H+ + S-Adenosyl-homocysteine + 2-Octaprenyl-3-methyl-6-methoxy-1,4-benzoquinone | cytosol | 2.1.1.201 | peg_1471 | -
2-Octaprenyl-3-methyl-6-methoxy-1,4-benzoquinone ,NADPH2:oxygen | O2 + 2-Octaprenyl-3-methyl-6-methoxy-1,4-benzoquinone + NADPH => H2O + 2-Octaprenyl-3-methyl-5-hydroxy-6-methoxy-1,4-benzoquinone + NADP | cytosol | 1.14.13.- | GAP | -
rxn04674 | Demethylphylloquinone + S-Adenosyl-L-methionine => H+ + S-Adenosyl-homocysteine + Vitamin K1 | cytosol | 2.1.1.163 | peg_1471 | -

Genes: GAP, peg_32, INITIAL, peg_1471